blankName (QuantitativeBiology/ai-hackathon-humangem): Transport reactions (part 5 of 20)
Organism: Homo sapiens
4157 reactions and 563 genes.

645. MAR05016
   (R)-3-hydroxybutanoate [cytosol] + H+ [cytosol] → (R)-3-hydroxybutanoate [mitochondria] + H+ [mitochondria]
   Genes: SLC16A1
   Evidence: PMID 12739169, 18305372

646. MAR05015
   (R)-3-hydroxybutanoate [mitochondria] + H+ [inner mitochondria] → (R)-3-hydroxybutanoate [cytosol] + H+ [mitochondria]

647. MAR08075
   2-hydroxybutyrate [extracellular] + H+ [extracellular] → 2-hydroxybutyrate [cytosol] + H+ [cytosol]
   Genes: SLC16A7 or SLC16A3 or SLC16A1

648. MAR06533
   2 chloride [extracellular] + hydroxide [cytosol] → 2 chloride [cytosol] + hydroxide [extracellular]
   Genes: SLC26A6

649. MAR07682
   5-formyl-THF [cytosol] + hydroxide [extracellular] ⇌ 5-formyl-THF [extracellular] + hydroxide [cytosol]
   Genes: SLC19A1
   Evidence: PMID 9602167

650. 5-Formyltetrahydrofolate Transport via Anion Antiport (MAR00050)
   5-formyl-THF [extracellular] + H2O [cytosol] ⇌ 5-formyl-THF [cytosol] + H2O [extracellular]
   Genes: SLC19A1
   Evidence: PMID 11375437, 14770311

651. MAR07683
   5-methyl-THF [cytosol] + hydroxide [extracellular] ⇌ 5-methyl-THF [extracellular] + hydroxide [cytosol]
   Genes: SLC19A1
   Evidence: PMID 9602167

652. MAR03916
   5-methyl-THF [cytosol] ⇌ 5-methyl-THF [extracellular]
   Genes: FOLR1 or FOLR3

653. 5-Methyltetrahydrofolate Transport via Anion Antiport (MAR00053)
   5-methyl-THF [extracellular] + H2O [cytosol] ⇌ 5-methyl-THF [cytosol] + H2O [extracellular]
   Genes: SLC19A1
   Evidence: PMID 11375437, 14770311

654. MAR07685
   hydroxide [extracellular] + THF [cytosol] ⇌ hydroxide [cytosol] + THF [extracellular]
   Genes: SLC19A1
   Evidence: PMID 9602167

655. MAR07686
   hydroxide [cytosol] + thiamin-P [extracellular] ⇌ hydroxide [extracellular] + thiamin-P [cytosol]
   Genes: SLC19A1
   Evidence: PMID 9602167

656. MAR07687
   3 hydroxide [extracellular] + thiamin-PPP [cytosol] → 3 hydroxide [cytosol] + thiamin-PPP [extracellular]
   Genes: SLC19A1
   Evidence: PMID 9602167

657. Hydroxyprogesterone Transport, Antiport (MAR11647)
   20alpha-hydroxy-4-pregnen-3-one [extracellular] + hydroxide [cytosol] ⇌ 20alpha-hydroxy-4-pregnen-3-one [cytosol] + hydroxide [extracellular]
   Genes: SLC19A1
   Evidence: PMID 17687501

658. MAR07977
   20alpha-hydroxy-4-pregnen-3-one [cytosol] ⇌ 20alpha-hydroxy-4-pregnen-3-one [extracellular]

659. Hydroxyprogesterone Transport, Active (MAR11573)
   20alpha-hydroxy-4-pregnen-3-one [extracellular] + ATP [cytosol] + H2O [cytosol] + Na+ [extracellular] → 20alpha-hydroxy-4-pregnen-3-one [cytosol] + ADP [cytosol] + H+ [cytosol] + Na+ [cytosol] + Pi [cytosol]
   Evidence: PMID 14980004

660. Transport of Trans-4-Coumarate, Extracellular (MAR11756)
   4-coumarate [cytosol] + hydroxide [extracellular] ⇌ hydroxide [cytosol] + 4-coumarate [extracellular]
   Genes: SLC22A11
   Evidence: PMID 21538853, 17229912

661. Transport by Rfc into Extracellular Space (MAR11805)
   hydroxide [cytosol] + 5,10-methylene-THF [extracellular] ⇌ 5,10-methylene-THF [cytosol] + hydroxide [extracellular]
   Genes: SLC19A1
   Evidence: PMID 12852262

662. MAR03950
   5,10-methylene-THF [cytosol] ⇌ 5,10-methylene-THF [mitochondria]

663. Transport by ABCa11 into Extracellular Space (MAR11809)
   5,10-methylene-THF [cytosol] + ATP [cytosol] + H2O [cytosol] → ADP [cytosol] + H+ [cytosol] + Pi [cytosol] + 5,10-methylene-THF [extracellular]
   Genes: ABCB4 or ABCC2 or ABCC1 or ABCC5 or ABCG2 or ABCC11 or ABCC4
   Evidence: PMID 21568705

664. Transport by Pcet into Extracellular Space (MAR11787)
   H+ [extracellular] + 5,10-methylene-THF [extracellular] → 5,10-methylene-THF [cytosol] + H+ [cytosol]
   Genes: SLC46A1
   Evidence: PMID 24653705, 23609145

665. Transport by Folr into Extracellular Space (MAR11800), EC 3.6.3.44
   5,10-methylene-THF [extracellular] → 5,10-methylene-THF [cytosol]
   Genes: FOLR1 or FOLR3 or FOLR2
   Evidence: PMID 21568705

666. Thiamine Monophosphate Transport in via Anion Antiport (MAR01782)
   H2O [cytosol] + thiamin-P [extracellular] ⇌ H2O [extracellular] + thiamin-P [cytosol]
   Genes: SLC19A1
   Evidence: PMID 10542220, 14770311

667. Thiamine Monophosphate Transport (Passive - Red Blood Cell) (MAR11319)
   thiamin-P [extracellular] ⇌ thiamin-P [cytosol]
   Evidence: PMID 21749716

668. Antiport of thiamine-diphosphate and thiamine-phosphate (MAR20181)
   thiamin-P [cytosol] + thiamin-PP [mitochondria] ⇌ thiamin-P [mitochondria] + thiamin-PP [cytosol]
   Genes: SLC25A19
   Evidence: PMID 17035501

669. Antiport of thiamine-phosphate and dATP (MAR20182)
   dATP [cytosol] + thiamin-P [mitochondria] ⇌ dATP [mitochondria] + thiamin-P [cytosol]
   Genes: SLC25A19
   Evidence: PMID 17035501

670. Antiport of thiamine-diphosphate and dATP (MAR20183)
   dATP [cytosol] + thiamin-PP [mitochondria] ⇌ dATP [mitochondria] + thiamin-PP [cytosol]
   Genes: SLC25A19
   Evidence: PMID 17035501

671. Tetrahydrofolate Transport via Anion Antiport (MAR01780)
   H2O [cytosol] + THF [extracellular] ⇌ H2O [extracellular] + THF [cytosol]
   Genes: SLC19A1
   Evidence: PMID 11375437, 14770311

672. MAR03952
   THF [cytosol] ⇌ THF [mitochondria]

673. MAR08134
   THF [cytosol] ⇌ THF [lysosome]

674. Bile Acid Intracellular Transport (MAR01731), EC 6.2.1.5
   taurocholate [extracellular] ⇌ taurocholate [cytosol]

675. Bile Acid Intracellular Transport (MAR01732), EC 3.2.1.26
   taurocholate [peroxisome] ⇌ taurocholate [cytosol]

676. MAR06272
   prostaglandin G2 [cytosol] ⇌ prostaglandin G2 [extracellular]
   Genes: SLC22A10
   Evidence: PMID 12883891, 12856180, 11023036, 1554704, 18021224, 4553030, 793184, 8725559, 8781017, 12739169

677. MAR01306
   prostaglandin G2 [cytosol] ⇌ prostaglandin G2 [endoplasmic reticulum]

678. MAR06271
   prostaglandin F2beta [cytosol] ⇌ prostaglandin F2beta [extracellular]
   Genes: SLC22A10
   Evidence: PMID 12883891, 12856180, 11023036, 1554704, 18021224, 4553030, 793184, 8725559, 8781017, 12739169

679. MAR06270
   prostaglandin F1alpha [cytosol] ⇌ prostaglandin F1alpha [extracellular]
   Genes: SLC22A10
   Evidence: PMID 12883891, 12856180, 11023036, 1554704, 18021224, 4553030, 793184, 8725559, 8781017, 12739169

680. Transport of Prostaglandin E3, Intracellular (MAR10139)
   prostaglandin E3 [nucleus] ⇌ prostaglandin E3 [cytosol]

681. MAR06267
   prostaglandin D3 [cytosol] ⇌ prostaglandin D3 [extracellular]
   Genes: SLC22A10
   Evidence: PMID 12883891, 12856180, 11023036, 1554704, 18021224, 4553030, 793184, 8725559, 8781017, 12739169

682. MAR06248
   estrone 3-sulfate [extracellular] → estrone 3-sulfate [cytosol]
   Genes: SLCO2B1
   Evidence: PMID 12883891, 12856180, 11023036, 1554704, 18021224, 4553030, 793184, 8725559, 8781017, 12739169

683. MAR07946
   estrone 3-sulfate [extracellular] + 2 Na+ [extracellular] → estrone 3-sulfate [cytosol] + 2 Na+ [cytosol]
   Genes: SLC10A1 or SLC10A2

684. Estrone-Sulphate Transport by ABCa8 (MAR09881)
   ATP [cytosol] + estrone 3-sulfate [extracellular] + H2O [cytosol] → ADP [cytosol] + estrone 3-sulfate [cytosol] + H+ [cytosol] + Pi [cytosol]
   Genes: ABCA8

685. MAR06526
   2 chloride [extracellular] + Na+ [extracellular] + NH4+ [extracellular] → 2 chloride [cytosol] + Na+ [cytosol] + NH4+ [cytosol]
   Genes: SLC12A2 or SLC12A1

686. MAR06527
   chloride [extracellular] + NH4+ [extracellular] → chloride [cytosol] + NH4+ [cytosol]
   Genes: SLC12A7 or SLC12A4 or SLC12A6

687. MAR08671
   chloride [extracellular] + 2 iodide [cytosol] → chloride [cytosol] + 2 iodide [extracellular]
   Genes: SLC26A4

688. MAR06989
   iodide [extracellular] + Na+ [extracellular] → iodide [cytosol] + Na+ [cytosol]
   Genes: SLC5A5

689. MAR07739
   iodide [cytosol] → iodide [extracellular]
   Genes: SLC5A8

690. MAR08924
   iodide [extracellular] + 2 Na+ [extracellular] → iodide [cytosol] + 2 Na+ [cytosol]
   Genes: SLC5A5

691. MAR06990
   iodide [cytosol] ⇌ iodide [endoplasmic reticulum]

692. MAR09591
   alanine [extracellular] + chloride [extracellular] + 2 Na+ [extracellular] → alanine [cytosol] + chloride [cytosol] + 2 Na+ [cytosol]
   Genes: SLC6A9 or SLC6A14

693. MAR05458
   alanine [cytosol] + glycine [extracellular] ⇌ alanine [extracellular] + glycine [cytosol]
   Genes: SLC7A5 or SLC7A10 or SLC3A2
   Evidence: PMID 14770309, 14770310

694. MAR05077
   alanine [extracellular] → alanine [cytosol]
   Genes: (SLC7A8 and SLC3A2) or SLC7A2 or SLC7A5 or SLC36A1 or SLC7A10 or SLC7A1 or SLC43A1 or SLC7A7 or SLC7A3 or SLC43A2
   Evidence: PMID 12930836, 16288981, 911815, 10049700, 10574970, 11389679, 11557028, 11564694, 12824232, 14574404

695. MAR05473
   alanine [cytosol] + glutamine [extracellular] ⇌ alanine [extracellular] + glutamine [cytosol]
   Genes: SLC7A5 or SLC7A10 or SLC3A2
   Evidence: PMID 14770309, 14770310

696. MAR05305
   alanine [extracellular] + Na+ [extracellular] → alanine [cytosol] + Na+ [cytosol]
   Genes: SLC7A2 or SLC6A15 or SLC1A5 or SLC38A1 or SLC1A4 or SLC38A2 or SLC38A4 or SLC7A1 or SLC7A3 or SLC6A19
   Evidence: PMID 12845534, 10823827, 11452978, 15632147

697. MAR05474
   alanine [cytosol] + serine [extracellular] ⇌ alanine [extracellular] + serine [cytosol]
   Genes: SLC7A5
   Evidence: PMID 14770309, 14770310

698. MAR05307
   alanine [extracellular] + H+ [cytosol] + 2 Na+ [extracellular] → alanine [cytosol] + H+ [extracellular] + 2 Na+ [cytosol]
   Genes: SLC38A5 or SLC38A3

699. MAR05475
   alanine [cytosol] + methionine [extracellular] ⇌ alanine [extracellular] + methionine [cytosol]
   Genes: SLC7A5
   Evidence: PMID 14770309, 14770310

700. MAR05476
   alanine [cytosol] + tryptophan [extracellular] ⇌ alanine [extracellular] + tryptophan [cytosol]
   Genes: SLC7A5
   Evidence: PMID 14770309, 14770310

701. MAR05477
   alanine [cytosol] + phenylalanine [extracellular] ⇌ alanine [extracellular] + phenylalanine [cytosol]
   Genes: SLC7A5
   Evidence: PMID 14770309, 14770310

702. MAR05478
   alanine [cytosol] + tyrosine [extracellular] ⇌ alanine [extracellular] + tyrosine [cytosol]
   Genes: SLC7A5
   Evidence: PMID 14770309, 14770310

703. MAR05479
   alanine [cytosol] + cysteine [extracellular] ⇌ alanine [extracellular] + cysteine [cytosol]
   Genes: SLC7A5
   Evidence: PMID 14770309, 14770310

704. MAR05480
   alanine [cytosol] + leucine [extracellular] ⇌ alanine [extracellular] + leucine [cytosol]
   Genes: SLC7A5
   Evidence: PMID 14770309, 14770310

705. MAR05481
   alanine [cytosol] + proline [extracellular] ⇌ alanine [extracellular] + proline [cytosol]
   Genes: SLC7A5
   Evidence: PMID 14770309, 14770310

706. MAR05482
   alanine [cytosol] + asparagine [extracellular] ⇌ alanine [extracellular] + asparagine [cytosol]
   Genes: SLC7A5
   Evidence: PMID 14770309, 14770310

707. MAR05483
   alanine [cytosol] + valine [extracellular] ⇌ alanine [extracellular] + valine [cytosol]
   Genes: SLC7A5
   Evidence: PMID 14770309, 14770310

708. MAR05484
   alanine [cytosol] + threonine [extracellular] ⇌ alanine [extracellular] + threonine [cytosol]
   Genes: SLC7A5
   Evidence: PMID 14770309, 14770310

709. MAR05485
   alanine [cytosol] + homoserine [extracellular] ⇌ alanine [extracellular] + homoserine [cytosol]
   Genes: SLC7A5
   Evidence: PMID 14770309, 14770310

710. MAR05486
   alanine [cytosol] + isoleucine [extracellular] ⇌ alanine [extracellular] + isoleucine [cytosol]
   Genes: SLC7A5
   Evidence: PMID 14770309, 14770310

711. MAR05602
   alanine [extracellular] + glycine [cytosol] + Na+ [extracellular] → alanine [cytosol] + glycine [extracellular] + Na+ [cytosol]
   Genes: SLC7A6 or SLC7A5
   Evidence: PMID 14770309, 14770310

712. MAR05587
   alanine [cytosol] + glycine [extracellular] + Na+ [extracellular] → alanine [extracellular] + glycine [cytosol] + Na+ [cytosol]
   Genes: SLC7A6 or SLC7A5
   Evidence: PMID 14770309, 14770310

713. MAR05603
   alanine [extracellular] + glutamine [cytosol] + Na+ [extracellular] → alanine [cytosol] + glutamine [extracellular] + Na+ [cytosol]
   Genes: SLC7A6 or SLC1A5
   Evidence: PMID 14770309, 14770310

714. MAR05618
   alanine [cytosol] + glutamine [extracellular] + Na+ [extracellular] → alanine [extracellular] + glutamine [cytosol] + Na+ [cytosol]
   Genes: SLC7A6 or SLC1A5
   Evidence: PMID 14770309, 14770310

715. MAR05604
   alanine [extracellular] + Na+ [extracellular] + serine [cytosol] → alanine [cytosol] + Na+ [cytosol] + serine [extracellular]
   Genes: SLC7A6 or SLC1A5 or SLC1A4
   Evidence: PMID 14770309, 14770310

716. MAR05633
   alanine [cytosol] + Na+ [extracellular] + serine [extracellular] → alanine [extracellular] + Na+ [cytosol] + serine [cytosol]
   Genes: SLC7A6 or SLC1A5 or SLC1A4
   Evidence: PMID 14770309, 14770310

717. MAR05605
   alanine [extracellular] + methionine [cytosol] + Na+ [extracellular] → alanine [cytosol] + methionine [extracellular] + Na+ [cytosol]
   Genes: SLC7A6 or SLC7A5
   Evidence: PMID 14770309, 14770310

718. MAR05648
   alanine [cytosol] + methionine [extracellular] + Na+ [extracellular] → alanine [extracellular] + methionine [cytosol] + Na+ [cytosol]
   Genes: SLC7A6 or SLC7A5
   Evidence: PMID 14770309, 14770310

719. MAR05606
   alanine [extracellular] + Na+ [extracellular] + tryptophan [cytosol] → alanine [cytosol] + Na+ [cytosol] + tryptophan [extracellular]
   Genes: SLC7A6 or SLC7A5
   Evidence: PMID 14770309, 14770310

720. MAR05663
   alanine [cytosol] + Na+ [extracellular] + tryptophan [extracellular] → alanine [extracellular] + Na+ [cytosol] + tryptophan [cytosol]
   Genes: SLC7A6 or SLC7A5
   Evidence: PMID 14770309, 14770310

721. MAR05607
   alanine [extracellular] + Na+ [extracellular] + phenylalanine [cytosol] → alanine [cytosol] + Na+ [cytosol] + phenylalanine [extracellular]
   Genes: SLC7A6 or SLC7A5
   Evidence: PMID 14770309, 14770310

722. MAR05678
   alanine [cytosol] + Na+ [extracellular] + phenylalanine [extracellular] → alanine [extracellular] + Na+ [cytosol] + phenylalanine [cytosol]
   Genes: SLC7A6
   Evidence: PMID 14770309, 14770310

723. MAR05608
   alanine [extracellular] + Na+ [extracellular] + tyrosine [cytosol] → alanine [cytosol] + Na+ [cytosol] + tyrosine [extracellular]
   Genes: SLC7A6 or SLC7A5
   Evidence: PMID 14770309, 14770310

724. MAR05693
   alanine [cytosol] + Na+ [extracellular] + tyrosine [extracellular] → alanine [extracellular] + Na+ [cytosol] + tyrosine [cytosol]
   Genes: SLC7A6
   Evidence: PMID 14770309, 14770310

725. MAR05609
   alanine [extracellular] + cysteine [cytosol] + Na+ [extracellular] → alanine [cytosol] + cysteine [extracellular] + Na+ [cytosol]
   Genes: SLC7A6 or SLC1A5 or SLC1A4
   Evidence: PMID 14770309, 14770310

726. MAR05708
   alanine [cytosol] + cysteine [extracellular] + Na+ [extracellular] → alanine [extracellular] + cysteine [cytosol] + Na+ [cytosol]
   Genes: SLC7A6 or SLC1A5 or SLC1A4
   Evidence: PMID 14770309, 14770310

727. MAR05610
   alanine [extracellular] + leucine [cytosol] + Na+ [extracellular] → alanine [cytosol] + leucine [extracellular] + Na+ [cytosol]
   Genes: SLC7A6 or SLC7A5
   Evidence: PMID 14770309, 14770310

728. MAR05723
   alanine [cytosol] + leucine [extracellular] + Na+ [extracellular] → alanine [extracellular] + leucine [cytosol] + Na+ [cytosol]
   Genes: SLC7A6
   Evidence: PMID 14770309, 14770310

729. MAR05611
   alanine [extracellular] + Na+ [extracellular] + proline [cytosol] → alanine [cytosol] + Na+ [cytosol] + proline [extracellular]
   Genes: SLC7A6 or SLC7A5
   Evidence: PMID 14770309, 14770310

730. MAR05738
   alanine [cytosol] + Na+ [extracellular] + proline [extracellular] → alanine [extracellular] + Na+ [cytosol] + proline [cytosol]
   Genes: SLC7A6
   Evidence: PMID 14770309, 14770310

731. MAR05612
   alanine [extracellular] + asparagine [cytosol] + Na+ [extracellular] → alanine [cytosol] + asparagine [extracellular] + Na+ [cytosol]
   Genes: SLC7A6 or SLC1A5
   Evidence: PMID 14770309, 14770310

732. MAR05753
   alanine [cytosol] + asparagine [extracellular] + Na+ [extracellular] → alanine [extracellular] + asparagine [cytosol] + Na+ [cytosol]
   Genes: SLC7A6 or SLC1A5
   Evidence: PMID 14770309, 14770310

733. MAR05613
   alanine [extracellular] + Na+ [extracellular] + valine [cytosol] → alanine [cytosol] + Na+ [cytosol] + valine [extracellular]
   Genes: SLC7A6 or SLC7A5
   Evidence: PMID 14770309, 14770310

734. MAR05768
   alanine [cytosol] + Na+ [extracellular] + valine [extracellular] → alanine [extracellular] + Na+ [cytosol] + valine [cytosol]
   Genes: SLC7A6
   Evidence: PMID 14770309, 14770310

735. MAR05614
   alanine [extracellular] + Na+ [extracellular] + threonine [cytosol] → alanine [cytosol] + Na+ [cytosol] + threonine [extracellular]
   Genes: SLC7A6 or SLC1A5 or SLC1A4
   Evidence: PMID 14770309, 14770310

736. MAR05783
   alanine [cytosol] + Na+ [extracellular] + threonine [extracellular] → alanine [extracellular] + Na+ [cytosol] + threonine [cytosol]
   Genes: SLC7A6 or SLC1A5 or SLC1A4
   Evidence: PMID 14770309, 14770310

737. MAR05615
   alanine [extracellular] + homoserine [cytosol] + Na+ [extracellular] → alanine [cytosol] + homoserine [extracellular] + Na+ [cytosol]
   Genes: SLC7A6 or SLC7A5
   Evidence: PMID 14770309, 14770310

738. MAR05798
   alanine [cytosol] + homoserine [extracellular] + Na+ [extracellular] → alanine [extracellular] + homoserine [cytosol] + Na+ [cytosol]
   Genes: SLC7A6
   Evidence: PMID 14770309, 14770310

739. MAR05616
   alanine [extracellular] + isoleucine [cytosol] + Na+ [extracellular] → alanine [cytosol] + isoleucine [extracellular] + Na+ [cytosol]
   Genes: SLC7A6 or SLC7A5
   Evidence: PMID 14770309, 14770310

740. MAR05813
   alanine [cytosol] + isoleucine [extracellular] + Na+ [extracellular] → alanine [extracellular] + isoleucine [cytosol] + Na+ [cytosol]
   Genes: SLC7A6
   Evidence: PMID 14770309, 14770310

741. MAR05832
   alanine [extracellular] + lysine [cytosol] + Na+ [extracellular] → alanine [cytosol] + lysine [extracellular] + Na+ [cytosol]
   Genes: SLC7A6
   Evidence: PMID 14770309, 14770310

742. MAR05908
   alanine [cytosol] + lysine [extracellular] → alanine [extracellular] + lysine [cytosol]
   Genes: SLC7A9 and SLC7A6 and SLC3A1
   Evidence: PMID 14770309, 14770310

743. MAR05833
   alanine [extracellular] + arginine [cytosol] + Na+ [extracellular] → alanine [cytosol] + arginine [extracellular] + Na+ [cytosol]
   Genes: SLC7A6
   Evidence: PMID 14770309, 14770310

744. MAR05924
   alanine [cytosol] + arginine [extracellular] → alanine [extracellular] + arginine [cytosol]
   Genes: SLC7A9 and SLC7A6 and SLC3A1
   Evidence: PMID 14770309, 14770310

745. MAR05834
   alanine [extracellular] + Na+ [extracellular] + ornithine [cytosol] → alanine [cytosol] + Na+ [cytosol] + ornithine [extracellular]
   Genes: SLC7A6
   Evidence: PMID 14770309, 14770310

746. MAR05940
   alanine [cytosol] + ornithine [extracellular] → alanine [extracellular] + ornithine [cytosol]
   Genes: SLC7A9 and SLC7A6 and SLC3A1
   Evidence: PMID 14770309, 14770310

747. MAR05835
   alanine [extracellular] + histidine [cytosol] + Na+ [extracellular] → alanine [cytosol] + histidine [extracellular] + Na+ [cytosol]
   Genes: SLC7A6
   Evidence: PMID 14770309, 14770310

748. MAR05956
   alanine [cytosol] + histidine [extracellular] → alanine [extracellular] + histidine [cytosol]
   Genes: SLC7A9 and SLC7A6 and SLC3A1
   Evidence: PMID 14770309, 14770310

749. MAR05836
   alanine [extracellular] + citrulline [cytosol] + Na+ [extracellular] → alanine [cytosol] + citrulline [extracellular] + Na+ [cytosol]
   Genes: SLC7A6
   Evidence: PMID 14770309, 14770310

750. MAR05972
   alanine [cytosol] + citrulline [extracellular] → alanine [extracellular] + citrulline [cytosol]
   Genes: SLC7A9 and SLC7A6 and SLC3A1
   Evidence: PMID 14770309, 14770310

751. MAR06372
   alanine [extracellular] + H+ [extracellular] → alanine [cytosol] + H+ [cytosol]
   Genes: SLC36A1 or SLC36A4 or SLC36A3 or SLC36A2
   Evidence: PMID 12748860

752. MAR05113
   alanine [cytosol] → alanine [mitochondria]
   Genes: SFXN1
   Evidence: PMID 30442778

753. MAR04790
   alanine [cytosol] ⇌ alanine [peroxisome]

754. L-Alanine Reversible Transport via Proton Symport, Lysosomal (MAR00066)
   alanine [lysosome] + H+ [lysosome] ⇌ alanine [cytosol] + H+ [cytosol]
   Genes: SLC36A1
   Evidence: PMID 11390972, 11959859

755. Transport of L-Cystine (L-Alanine antiport) by B0, +At Transporter (MAR06891)
   alanine [cytosol] + cystine [extracellular] → alanine [extracellular] + cystine [cytosol]
   Genes: SLC7A9 and SLC3A1
   Evidence: PMID 10958334, 19184091, 18195088, 11546643

756. MAR09605
   alanine [extracellular] + H+ [cytosol] + Na+ [extracellular] → alanine [cytosol] + H+ [extracellular] + Na+ [cytosol]
   Genes: SLC38A5

757. Transport of Alanine by Y+Lat1 Or Y+Lat2 with Symporter of H (MAR06863)
   alanine [extracellular] + arginine [cytosol] + H+ [extracellular] → alanine [cytosol] + arginine [extracellular] + H+ [cytosol]
   Genes: (SLC7A6 and SLC3A2) or (SLC7A7 and SLC3A2)
   Evidence: PMID 11546643, 18195088

758. MAR05068
   arginine [extracellular] → arginine [cytosol]
   Genes: SLC7A2 or SLC38A4 or SLC7A1 or SLC7A3
   Evidence: PMID 17466261, 7718542, 10049700, 10072483, 10391915, 10574970, 11004451, 11311135, 11389679, 11557028, 11564694, 11742812, 11827462, 12117417, 12824232, 14574404, 14770310, 7690540, 9751058, 9759917, 12883891, 16288981, 1904693, 4424190, 6432599, 9868191, 15465786, 16082501

759. MAR05578
   arginine [cytosol] + lysine [extracellular] ⇌ arginine [extracellular] + lysine [cytosol]
   Genes: SLC7A6 or SLC7A5 or SLC3A2
   Evidence: PMID 14770309, 14770310

760. MAR05582
   arginine [cytosol] + ornithine [extracellular] ⇌ arginine [extracellular] + ornithine [cytosol]
   Genes: SLC7A6 or SLC7A5
   Evidence: PMID 14770309, 14770310

761. MAR05583
   arginine [cytosol] + histidine [extracellular] ⇌ arginine [extracellular] + histidine [cytosol]
   Genes: SLC7A6 or SLC7A5
   Evidence: PMID 14770309, 14770310

762. MAR05584
   arginine [cytosol] + citrulline [extracellular] ⇌ arginine [extracellular] + citrulline [cytosol]
   Genes: SLC7A6 or SLC7A5
   Evidence: PMID 14770309, 14770310

763. MAR05923
   arginine [extracellular] + glycine [cytosol] → arginine [cytosol] + glycine [extracellular]
   Genes: SLC7A9 and SLC7A6 and SLC3A1
   Evidence: PMID 14770309, 14770310

764. MAR05828
   arginine [cytosol] + glycine [extracellular] + Na+ [extracellular] → arginine [extracellular] + glycine [cytosol] + Na+ [cytosol]
   Genes: SLC7A6
   Evidence: PMID 14770309, 14770310

765. MAR05925
   arginine [extracellular] + glutamine [cytosol] → arginine [cytosol] + glutamine [extracellular]
   Genes: SLC7A9 and SLC7A6 and SLC3A1
   Evidence: PMID 14770309, 14770310

766. MAR05838
   arginine [cytosol] + glutamine [extracellular] + Na+ [extracellular] → arginine [extracellular] + glutamine [cytosol] + Na+ [cytosol]
   Genes: SLC7A6
   Evidence: PMID 14770309, 14770310

767. MAR05926
   arginine [extracellular] + serine [cytosol] → arginine [cytosol] + serine [extracellular]
   Genes: SLC7A9 and SLC7A6 and SLC3A1
   Evidence: PMID 14770309, 14770310

768. MAR05843
   arginine [cytosol] + Na+ [extracellular] + serine [extracellular] → arginine [extracellular] + Na+ [cytosol] + serine [cytosol]
   Genes: SLC7A6
   Evidence: PMID 14770309, 14770310

769. MAR05927
   arginine [extracellular] + methionine [cytosol] → arginine [cytosol] + methionine [extracellular]
   Genes: SLC7A9 and SLC7A6 and SLC3A1
   Evidence: PMID 14770309, 14770310

770. MAR05848
   arginine [cytosol] + methionine [extracellular] + Na+ [extracellular] → arginine [extracellular] + methionine [cytosol] + Na+ [cytosol]
   Genes: SLC7A6
   Evidence: PMID 14770309, 14770310

771. MAR05928
   arginine [extracellular] + tryptophan [cytosol] → arginine [cytosol] + tryptophan [extracellular]
   Genes: SLC7A9 and SLC7A6 and SLC3A1
   Evidence: PMID 14770309, 14770310

772. MAR05853
   arginine [cytosol] + Na+ [extracellular] + tryptophan [extracellular] → arginine [extracellular] + Na+ [cytosol] + tryptophan [cytosol]
   Genes: SLC7A6
   Evidence: PMID 14770309, 14770310

773. MAR05929
   arginine [extracellular] + phenylalanine [cytosol] → arginine [cytosol] + phenylalanine [extracellular]
   Genes: SLC7A9 and SLC7A6 and SLC3A1
   Evidence: PMID 14770309, 14770310

774. MAR05858
   arginine [cytosol] + Na+ [extracellular] + phenylalanine [extracellular] → arginine [extracellular] + Na+ [cytosol] + phenylalanine [cytosol]
   Genes: SLC7A6
   Evidence: PMID 14770309, 14770310

775. MAR05930
   arginine [extracellular] + tyrosine [cytosol] → arginine [cytosol] + tyrosine [extracellular]
   Genes: SLC7A9 and SLC7A6 and SLC3A1
   Evidence: PMID 14770309, 14770310

776. MAR05863
   arginine [cytosol] + Na+ [extracellular] + tyrosine [extracellular] → arginine [extracellular] + Na+ [cytosol] + tyrosine [cytosol]
   Genes: SLC7A6
   Evidence: PMID 14770309, 14770310

777. MAR05931
   arginine [extracellular] + cysteine [cytosol] → arginine [cytosol] + cysteine [extracellular]
   Genes: SLC7A9 and SLC7A6 and SLC3A1
   Evidence: PMID 14770309, 14770310

778. MAR05868
   arginine [cytosol] + cysteine [extracellular] + Na+ [extracellular] → arginine [extracellular] + cysteine [cytosol] + Na+ [cytosol]
   Genes: SLC7A6
   Evidence: PMID 14770309, 14770310

779. MAR05932
   arginine [extracellular] + leucine [cytosol] → arginine [cytosol] + leucine [extracellular]
   Genes: SLC7A9 and SLC7A6 and SLC3A1
   Evidence: PMID 14770309, 14770310

780. MAR05873
   arginine [cytosol] + leucine [extracellular] + Na+ [extracellular] → arginine [extracellular] + leucine [cytosol] + Na+ [cytosol]
   Genes: SLC7A6 or SLC7A7 or SLC3A2
   Evidence: PMID 14770309, 14770310

781. MAR05933
   arginine [extracellular] + proline [cytosol] → arginine [cytosol] + proline [extracellular]
   Genes: SLC7A9 and SLC7A6 and SLC3A1
   Evidence: PMID 14770309, 14770310

782. MAR05878
   arginine [cytosol] + Na+ [extracellular] + proline [extracellular] → arginine [extracellular] + Na+ [cytosol] + proline [cytosol]
   Genes: SLC7A6
   Evidence: PMID 14770309, 14770310

783. MAR05934
   arginine [extracellular] + asparagine [cytosol] → arginine [cytosol] + asparagine [extracellular]
   Genes: SLC7A9 and SLC7A6 and SLC3A1
   Evidence: PMID 14770309, 14770310

784. MAR05883
   arginine [cytosol] + asparagine [extracellular] + Na+ [extracellular] → arginine [extracellular] + asparagine [cytosol] + Na+ [cytosol]
   Genes: SLC7A6
   Evidence: PMID 14770309, 14770310

785. MAR05935
   arginine [extracellular] + valine [cytosol] → arginine [cytosol] + valine [extracellular]
   Genes: SLC7A9 and SLC7A6 and SLC3A1
   Evidence: PMID 14770309, 14770310

786. MAR05888
   arginine [cytosol] + Na+ [extracellular] + valine [extracellular] → arginine [extracellular] + Na+ [cytosol] + valine [cytosol]
   Genes: SLC7A6
   Evidence: PMID 14770309, 14770310

787. MAR05936
   arginine [extracellular] + threonine [cytosol] → arginine [cytosol] + threonine [extracellular]
   Genes: SLC7A9 and SLC7A6 and SLC3A1
   Evidence: PMID 14770309, 14770310

788. MAR05893
   arginine [cytosol] + Na+ [extracellular] + threonine [extracellular] → arginine [extracellular] + Na+ [cytosol] + threonine [cytosol]
   Genes: SLC7A6
   Evidence: PMID 14770309, 14770310

789. MAR05937
   arginine [extracellular] + homoserine [cytosol] → arginine [cytosol] + homoserine [extracellular]
   Genes: SLC7A9 and SLC7A6 and SLC3A1
   Evidence: PMID 14770309, 14770310

790. MAR05898
   arginine [cytosol] + homoserine [extracellular] + Na+ [extracellular] → arginine [extracellular] + homoserine [cytosol] + Na+ [cytosol]
   Genes: SLC7A6
   Evidence: PMID 14770309, 14770310

791. MAR05938
   arginine [extracellular] + isoleucine [cytosol] → arginine [cytosol] + isoleucine [extracellular]
   Genes: SLC7A9 and SLC7A6 and SLC3A1
   Evidence: PMID 14770309, 14770310

792. MAR05903
   arginine [cytosol] + isoleucine [extracellular] + Na+ [extracellular] → arginine [extracellular] + isoleucine [cytosol] + Na+ [cytosol]
   Genes: SLC7A6
   Evidence: PMID 14770309, 14770310

793. MAR08629
   arginine [extracellular] + Na+ [extracellular] → arginine [cytosol] + Na+ [cytosol]

794. MAR06299
   arginine [cytosol] + lysine [mitochondria] + H+ [inner mitochondria] → arginine [mitochondria] + H+ [mitochondria] + lysine [cytosol]
   Genes: SLC25A2
   Evidence: PMID 14598172

795. MAR06300
   arginine [mitochondria] + lysine [cytosol] + H+ [inner mitochondria] → arginine [cytosol] + H+ [mitochondria] + lysine [mitochondria]
   Genes: SLC25A2
   Evidence: PMID 14598172

796. MAR06308
   arginine [cytosol] + ornithine [mitochondria] + H+ [inner mitochondria] → arginine [mitochondria] + H+ [mitochondria] + ornithine [cytosol]
   Genes: SLC25A15 or SLC25A2
   Evidence: PMID 14598172

797. MAR06307
   arginine [mitochondria] + ornithine [cytosol] + H+ [inner mitochondria] → arginine [cytosol] + H+ [mitochondria] + ornithine [mitochondria]
   Genes: SLC25A15 or SLC25A2
   Evidence: PMID 14598172

798. MAR06310
   arginine [cytosol] + histidine [mitochondria] + H+ [inner mitochondria] → arginine [mitochondria] + H+ [mitochondria] + histidine [cytosol]
   Genes: SLC25A2
   Evidence: PMID 14598172

799. MAR06309
   arginine [mitochondria] + H+ [cytosol] + histidine [cytosol] → arginine [cytosol] + H+ [mitochondria] + histidine [mitochondria]
   Genes: SLC25A2
   Evidence: PMID 14598172

800. MAR06312
   arginine [cytosol] + citrulline [mitochondria] + H+ [inner mitochondria] → arginine [mitochondria] + citrulline [cytosol] + H+ [mitochondria]
   Genes: SLC25A2
   Evidence: PMID 14598172

801. MAR06311
   arginine [mitochondria] + citrulline [cytosol] + H+ [cytosol] → arginine [cytosol] + citrulline [mitochondria] + H+ [mitochondria]
   Genes: SLC25A2
   Evidence: PMID 14598172

802. MAR06323
   arginine [cytosol] + H+ [inner mitochondria] → arginine [mitochondria] + H+ [mitochondria]
   Genes: SLC25A15 or SLC25A2
   Evidence: PMID 14598172, 18406340

803. Arginine Mitochondrial Transport via Ornithine Carrier (MAR00079), EC 4.3.2.1
   arginine [cytosol] + H+ [mitochondria] ⇌ arginine [mitochondria] + H+ [cytosol]
   Genes: SLC25A15 or SLC25A2
   Evidence: PMID 14598172, 8132483

804. Transport of Glutamine by Y+Lat1 Or Y+Lat2 with Symporter of H (MAR06897)
   arginine [cytosol] + glutamine [extracellular] + H+ [extracellular] → arginine [extracellular] + glutamine [cytosol] + H+ [cytosol]
   Genes: (SLC7A6 and SLC3A2) or (SLC7A7 and SLC3A2)
   Evidence: PMID 11546643, 18195088

805. MAR09592
   arginine [extracellular] + chloride [extracellular] + 2 Na+ [extracellular] → arginine [cytosol] + chloride [cytosol] + 2 Na+ [cytosol]
   Genes: SLC6A9 or SLC6A14

806. Transport of L-Histidine by Y+Lat1 Or Y+Lat2 Transporters (MAR07102)
   arginine [cytosol] + histidine [extracellular] + Na+ [extracellular] → arginine [extracellular] + histidine [cytosol] + Na+ [cytosol]
   Genes: (SLC7A6 and SLC3A2) or (SLC7A7 and SLC3A2)
   Evidence: PMID 11546643, 18195088

807. Arginine Transport by B0At3 (MAR09871)
   arginine [extracellular] + chloride [extracellular] + Na+ [extracellular] → arginine [cytosol] + chloride [cytosol] + Na+ [cytosol]
   Genes: CLTRN and SLC6A18

808. Transport of Histidine by Y+Lat1 Or Y+Lat2 with Symporter of H (MAR07105)
   arginine [cytosol] + H+ [extracellular] + histidine [extracellular] → arginine [extracellular] + H+ [cytosol] + histidine [cytosol]
   Genes: (SLC7A6 and SLC3A2) or (SLC7A7 and SLC3A2)
   Evidence: PMID 11546643, 18195088

809. Putrescine Export via Putrescine/Arginine Antiporter (MAR11804), EC 3.6.3.44
   arginine [extracellular] + putrescine [cytosol] → arginine [cytosol] + putrescine [extracellular]
   Genes: SLC7A7 and SLC3A2

810. Transport of Leucine by Y+Lat1 Or Y+Lat2 with Symporter of H (MAR07151)
   arginine [cytosol] + H+ [extracellular] + leucine [extracellular] → arginine [extracellular] + H+ [cytosol] + leucine [cytosol]
   Genes: (SLC7A6 and SLC3A2) or (SLC7A7 and SLC3A2)
   Evidence: PMID 11546643, 18195088

811. Transport by Y+Lat-2 into Extracellular Space (MAR11810)
   arginine [extracellular] + N1-acetylspermidine [cytosol] → arginine [cytosol] + N1-acetylspermidine [extracellular]
   Genes: SLC7A6 and SLC3A2
   Evidence: PMID 18660501

812. Transport of Methionine by Y+Lat1 Or Y+Lat2 with Symporter of H (MAR07153)
   arginine [cytosol] + H+ [extracellular] + methionine [extracellular] → arginine [extracellular] + H+ [cytosol] + methionine [cytosol]
   Genes: (SLC7A6 and SLC3A2) or (SLC7A7 and SLC3A2)
   Evidence: PMID 11546643, 18195088

813. MAR05073
   methionine [cytosol] → methionine [extracellular]
   Genes: (SLC7A8 and SLC3A2) or SLC7A2 or SLC7A5 or SLC36A1 or SLC7A1 or SLC43A1 or SLC7A7 or SLC7A3 or SLC43A2
   Evidence: PMID 12930836, 16288981, 911815, 10049700, 10574970, 11389679, 11557028, 11564694, 12824232, 14574404

814. MAR05324
   methionine [extracellular] + Na+ [extracellular] → methionine [cytosol] + Na+ [cytosol]
   Genes: SLC6A15 or SLC38A1 or SLC38A2 or SLC38A4 or SLC6A19 or SLC22A5
   Evidence: PMID 12845534

815. MAR05461
   glycine [cytosol] + methionine [extracellular] ⇌ glycine [extracellular] + methionine [cytosol]
   Genes: SLC7A5
   Evidence: PMID 14770309, 14770310

816. MAR05076
   glycine [extracellular] → glycine [cytosol]
   Genes: (SLC7A8 and SLC3A2) or SLC7A2 or SLC7A5 or SLC36A1 or SLC7A10 or SLC7A1 or SLC43A1 or SLC7A7 or SLC6A18 or SLC7A3 or SLC43A2
   Evidence: PMID 12930836, 16288981, 911815, 10049700, 10574970, 11389679, 11557028, 11564694, 12824232, 14574404

817. MAR05459
   glutamine [cytosol] + glycine [extracellular] ⇌ glutamine [extracellular] + glycine [cytosol]
   Genes: SLC7A5
   Evidence: PMID 14770309, 14770310

818. MAR05078
   glutamine [cytosol] ⇌ glutamine [extracellular]
   Genes: (SLC7A8 and SLC3A2) or SLC7A2 or SLC7A5 or SLC36A1 or SLC7A1 or SLC43A1 or SLC7A7 or SLC7A3 or SLC43A2
   Evidence: PMID 12930836, 16288981, 911815, 10049700, 10574970, 11389679, 11557028, 11564694, 12824232, 14574404

819. MAR05308
   glutamine [extracellular] + Na+ [extracellular] → glutamine [cytosol] + Na+ [cytosol]
   Genes: SLC6A15 or SLC1A5 or SLC38A1 or SLC38A2 or SLC38A4 or SLC6A19
   Evidence: PMID 12845534, 10823827, 11452978, 15632147

820. MAR05487
   glutamine [cytosol] + serine [extracellular] ⇌ glutamine [extracellular] + serine [cytosol]
   Genes: SLC7A5 or SLC7A10 or SLC3A2
   Evidence: PMID 14770309, 14770310

821. MAR05488
   glutamine [cytosol] + methionine [extracellular] ⇌ glutamine [extracellular] + methionine [cytosol]
   Genes: SLC7A5
   Evidence: PMID 14770309, 14770310

822. MAR05489
   glutamine [cytosol] + tryptophan [extracellular] ⇌ glutamine [extracellular] + tryptophan [cytosol]
   Genes: SLC7A5
   Evidence: PMID 14770309, 14770310

823. MAR05490
   glutamine [cytosol] + phenylalanine [extracellular] ⇌ glutamine [extracellular] + phenylalanine [cytosol]
   Genes: SLC7A5
   Evidence: PMID 14770309, 14770310

824. MAR05491
   glutamine [cytosol] + tyrosine [extracellular] ⇌ glutamine [extracellular] + tyrosine [cytosol]
   Genes: SLC7A5
   Evidence: PMID 14770309, 14770310

825. MAR05492
   cysteine [cytosol] + glutamine [extracellular] ⇌ cysteine [extracellular] + glutamine [cytosol]
   Genes: (SLC7A10 and SLC3A2) or (SLC7A5 and SLC3A2)
   Evidence: PMID 14770309, 14770310

826. MAR05084
   cysteine [extracellular] → cysteine [cytosol]
   Genes: (SLC7A8 and SLC3A2) or SLC7A2 or SLC7A5 or SLC36A1 or SLC7A10 or SLC7A1 or SLC43A1 or SLC7A7 or SLC7A3 or SLC43A2
   Evidence: PMID 12930836, 16288981, 911815, 10049700, 10574970, 11389679, 11557028, 11564694, 12824232, 14574404

827. MAR05465
   cysteine [cytosol] + glycine [extracellular] ⇌ cysteine [extracellular] + glycine [cytosol]
   Genes: (SLC7A8 and SLC3A2) or SLC7A5
   Evidence: PMID 14770309, 14770310

828. MAR05504
   cysteine [cytosol] + serine [extracellular] ⇌ cysteine [extracellular] + serine [cytosol]
   Genes: SLC7A5
   Evidence: PMID 14770309, 14770310

829. MAR05515
   cysteine [cytosol] + methionine [extracellular] ⇌ cysteine [extracellular] + methionine [cytosol]
   Genes: SLC7A5
   Evidence: PMID 14770309, 14770310

830. MAR05525
   cysteine [cytosol] + tryptophan [extracellular] ⇌ cysteine [extracellular] + tryptophan [cytosol]
   Genes: SLC7A5
   Evidence: PMID 14770309, 14770310

831. MAR05534
   cysteine [cytosol] + phenylalanine [extracellular] ⇌ cysteine [extracellular] + phenylalanine [cytosol]
   Genes: SLC7A5 or ABCA1
   Evidence: PMID 14770309, 14770310

832. MAR05542
   cysteine [cytosol] + tyrosine [extracellular] ⇌ cysteine [extracellular] + tyrosine [cytosol]
   Genes: SLC7A5
   Evidence: PMID 14770309, 14770310

833. MAR05550
   cysteine [extracellular] + leucine [cytosol] → cysteine [cytosol] + leucine [extracellular]
   Genes: SLC7A9 and SLC3A1
   Evidence: PMID 14770309, 14770310